pyrimidine ribonucleosides salvage II in an organism or community that the file does not name
Subsystem of B_fragilis_NCTC9343 (cumbof/muODE), a genome-scale metabolic model of an organism or community that the file does not name. It holds 5 reactions and 1 gene.

1. Cytidine aminohydrolase (rxn01368_c0), EC 3.5.4.5
   H+ + H2O + Cytidine -> NH3 + Uridine  (cytosol)
   KEGG R01878; MetaNetX MNXR97039

2. Uridine ribohydrolase (rxn00797_c0), EC 3.2.2.3
   H2O + Uridine <-> Uracil + D-Ribose  (cytosol)
   Genes: NC_003228_3_1122
   KEGG R01080; MetaNetX MNXR105161

3. Uridine ribohydrolase (rxn15118_c0), EC 3.2.2.3
   H2O + Uridine <-> Uracil + beta-D-Ribofuranose  (cytosol)
   Genes: NC_003228_3_1122

4. Deoxycytidine aminohydrolase (rxn01800_c0), EC 3.5.4.5
   H+ + H2O + Deoxycytidine -> NH3 + Deoxyuridine  (cytosol)
   KEGG R02485; MetaNetX MNXR97207

5. 5'-deoxy-5-fluorocytidine aminohydrolase (rxn11749_c0), EC 3.5.4.5
   H+ + H2O + 5'-Deoxy-5-fluorocytidine -> NH3 + Doxifluridine  (cytosol)
   KEGG R08221; MetaNetX MNXR111785